AGORA2 Escherichia coli 2875150: Purine synthesis
Organism: Escherichia coli 2875150
13 reactions and 13 genes.

1. adenylsuccinate lyase (ADSL1r), EC 4.3.2.2
   N6-(1,2-Dicarboxyethyl)-AMP ⇌ AMP + Fumarate  (cytosol)
   Genes: (WP_000423742.1 or EC2875150_RS16325) or (EC2875150_RS16325 or WP_000423742.1)
   Rhea 16856; KEGG R01083; MetaNetX MNXR95493

2. adenylosuccinate lyase (ADSL2r), EC 4.3.2.2
   (S)-2-[5-Amino-1-(5-phospho-D-ribosyl)imidazole-4-carboxamido]succinate ⇌ 5-Amino-1-(5-Phospho-D-ribosyl)imidazole-4-carboxamide + Fumarate  (cytosol)
   Genes: (EC2875150_RS16325 or WP_000423742.1) or (EC2875150_RS16325 or WP_000423742.1)
   MetaNetX MNXR95494

3. Phosphoribosylaminoimidazolecarboxamide Formyltransferase (AICART), EC 2.1.2.3
   10-Formyltetrahydrofolate + 5-Amino-1-(5-Phospho-D-ribosyl)imidazole-4-carboxamide ⇌ 5-Formamido-1-(5-phospho-D-ribosyl)imidazole-4-carboxamide + 5,6,7,8-Tetrahydrofolate  (cytosol)
   Genes: 1116036.3.4829_12.peg
   Rhea 22195; KEGG R04560; MetaNetX MNXR95639

4. IMP Cyclohydrolase (IMPC), EC 2.1.2.3, 3.5.4.10
   H2O + IMP ⇌ 5-Formamido-1-(5-phospho-D-ribosyl)imidazole-4-carboxamide  (cytosol)
   Genes: 1116036.3.4829_12.peg
   Rhea 18448; KEGG R01127; MetaNetX MNXR100783

5. Glutamine Phosphoribosyldiphosphate Amidotransferase (GLUPRT), EC 2.4.2.14
   L-glutamine + H2O + 5-Phospho-alpha-D-ribose 1-diphosphate → L-glutamate + Diphosphate + 5-Phospho-beta-D-ribosylamine  (cytosol)
   Genes: 1116036.3.3068.peg
   Rhea 14908; KEGG R01072; MetaNetX MNXR100287

6. phosphoribosylglycinamide synthetase (PRAGS), EC 6.3.4.13
   ATP + Glycine + 5-Phospho-beta-D-ribosylamine → ADP + N1-(5-Phospho-D-ribosyl)glycinamide + H+ + phosphate  (cytosol)
   Genes: 1116036.3.4828.peg
   MetaNetX MNXR69784

7. phosphoribosylglycinamide formyltransferase, irreversible (GARFTi), EC 2.1.2.2
   10-Formyltetrahydrofolate + N1-(5-Phospho-D-ribosyl)glycinamide → N2-Formyl-N1-(5-phospho-D-ribosyl)glycinamide + H+ + 5,6,7,8-Tetrahydrofolate  (cytosol)
   Genes: 1116036.3.2545_4.peg or 1116036.3.3232_3.peg
   MetaNetX MNXR2551

8. Phosphoribosylformylglycinamidine Synthase (PRFGS), EC 6.3.5.3
   ATP + N2-Formyl-N1-(5-phospho-D-ribosyl)glycinamide + L-glutamine + H2O → ADP + 2-(Formamido)-N1-(5-phospho-D-ribosyl)acetamidine + L-glutamate + H+ + phosphate  (cytosol)
   Genes: 1116036.3.3275_5_6.peg or 1116036.3.3275_5_6.peg
   MetaNetX MNXR103165

9. phosphoribosylaminoimidazole synthase (PRAIS), EC 6.3.3.1
   ATP + 2-(Formamido)-N1-(5-phospho-D-ribosyl)acetamidine → ADP + 5-amino-1-(5-phospho-D-ribosyl)imidazole + 2 H+ + phosphate  (cytosol)
   Genes: 1116036.3.3231_8.peg
   MetaNetX MNXR103157

10. Phosphoribosylaminoimidazole carboxylase (AIRC4), EC 4.1.1.21
   5-amino-1-(5-phospho-D-ribosyl)imidazole + ATP + Bicarbonate → 5-amino-1-(5-phospho-D-ribosyl)imidazole-4-carboxylate + ADP + H+ + phosphate  (cytosol)
   Genes: 1116036.3.957_9.peg
   MetaNetX MNXR79878

11. phosphoribosylaminoimidazolesuccinocarboxamide synthase (PRASCSi), EC 6.3.2.6
   5-amino-1-(5-phospho-D-ribosyl)imidazole-4-carboxylate + L-aspartate + ATP → (S)-2-[5-Amino-1-(5-phospho-D-ribosyl)imidazole-4-carboxamido]succinate + ADP + H+ + phosphate  (cytosol)
   Genes: 1116036.3.3207_10.peg
   MetaNetX MNXR103158

12. GAR transformylase-T (GART), EC 2.1.2.-
   ATP + Formate + N1-(5-Phospho-D-ribosyl)glycinamide → ADP + N2-Formyl-N1-(5-phospho-D-ribosyl)glycinamide + H+ + phosphate  (cytosol)
   Genes: EC2875150_RS12635
   MetaNetX MNXR2552

13. Insosine Kinase (INSK), EC 2.7.1.73
   ATP + Inosine → ADP + H+ + IMP  (cytosol)
   Genes: EC2875150_RS20060
   Rhea 21143; KEGG R01131; MetaNetX MNXR100845